One subsystem of AGORA2 Streptococcus gallolyticus subsp gallolyticus ATCC 43143, a genome-scale metabolic model of Streptococcus gallolyticus subsp gallolyticus ATCC 43143, version 2.01: 60 reactions and 32 genes.

- AMP + ATP ⇌ 2 ADP in the cytosol. Adenylate Kinase (EC 2.7.4.3), encoded by 981539.3.71_17.peg. Rhea 12976; KEGG R00127; MetaNetX MNXR95450.
- AMP + GTP ⇌ ADP + GDP in the cytosol. Adentylate Kinase (GTP) (EC 2.7.4.10, 2.7.4.4), encoded by 981539.3.71_17.peg. MetaNetX MNXR95452.
- ATP → 3,5-cyclic AMP(1-) + Diphosphate in the cytosol. Adenylate Cyclase (EC 4.6.1.1), encoded by g.3836.peg.356 or g.3836.peg.356. Rhea 15392; KEGG R00089; MetaNetX MNXR95444.
- Adenosine + ATP → ADP + AMP + proton in the cytosol. Adenosine Kinase (EC 2.7.1.20, 2.7.1.74), encoded by g.3836.peg.988. Rhea 20827; KEGG R00185; MetaNetX MNXR95456.
- ADPribose + Water → AMP + 2 proton + alpha-D-Ribose 5-phosphate in the cytosol. ADPribose Diphosphatase (EC 3.6.1.13), encoded by g.3836.peg.134 or g.3836.peg.238. MetaNetX MNXR95480.
- Water + adenosine 3,5-bismonophosphate(4-) → AMP + hydrogenphosphate in the cytosol. 3, 5-Bisphosphate Nucleotidase (EC 3.1.3.7, 3.1.3.97), no gene assigned. Rhea 10043; KEGG R00188; MetaNetX MNXR96321.
- ATP + Cytidine → ADP + CMP + proton in the cytosol. ATPcytidine 5-Phosphotransferase (EC 2.7.1.213, 2.7.1.48), encoded by g.3836.peg.2207. Rhea 24677; KEGG R00513; MetaNetX MNXR97041.
- Cytidine + GTP → CMP + GDP + proton in the cytosol. cytidine kinase (GTP) (EC 2.7.1.213, 2.7.1.48), encoded by g.3836.peg.2207. Rhea 28165; KEGG R00517; MetaNetX MNXR97042.
- ATP + CMP ⇌ ADP + CDP in the cytosol. Cytidylate Kinase (CMP) (EC 2.7.4.14, 2.7.4.25), encoded by g.3836.peg.104. Rhea 11603; KEGG R00512; MetaNetX MNXR97047.
- AMP + CTP ⇌ ADP + CDP in the cytosol. adenylate kinase (CTP), encoded by 981539.3.71_17.peg.
- ATP + CDP ⇌ ADP + CTP in the cytosol. Nucleoside-Diphosphate Kinase (ATP:CDP) (EC 2.7.4.6), encoded by g.3836.peg.450. Rhea 25240; KEGG R00570; MetaNetX MNXR101936.
- CTP + Reduced thioredoxin → dCTP + Water + Oxidized thioredoxin in the cytosol. ribonucleoside-triphosphate reductase (CTP) (EC 1.17.4.2), encoded by g.3836.peg.1036. KEGG R02022; MetaNetX MNXR104076.
- AMP + dCTP ⇌ ADP + dCDP in the cytosol. adenylate kinase (dCTP), encoded by 981539.3.71_17.peg.
- ATP + dCMP ⇌ ADP + dCDP in the cytosol. Cytidylate Kinase (dCMP) (EC 2.7.4.13, 2.7.4.14, 2.7.4.25), encoded by g.3836.peg.104. Rhea 25097; KEGG R01665; MetaNetX MNXR97053.
- ATP + dCDP ⇌ ADP + dCTP in the cytosol. Nucleoside-Diphosphate Kinase (ATP:dCDP) (EC 2.7.4.6), encoded by g.3836.peg.450. Rhea 27681; KEGG R02326; MetaNetX MNXR101939.
- CDP + Reduced thioredoxin → dCDP + Water + Oxidized thioredoxin in the cytosol. Ribonucleoside-Diphosphate Reductase (CDP) (EC 1.17.4.1), encoded by g.3836.peg.1344 and g.3836.peg.1646 and g.3836.peg.1500. KEGG R02024; MetaNetX MNXR104064.
- 2-deoxyadenosine + Water + proton → Deoxyinosine + Ammonium in the cytosol. Deoxyadenosine Deaminase (EC 3.5.4.4), encoded by g.3836.peg.972. Rhea 28193; KEGG R02556; MetaNetX MNXR97076.
- ATP + 2-deoxyadenosine → ADP + dAMP(2-) + proton in the cytosol. Deoxyadenosine Kinase (EC 2.7.1.145, 2.7.1.74, 2.7.1.76), encoded by g.3836.peg.1653 and g.3836.peg.1653. Rhea 23455; KEGG R02089; MetaNetX MNXR97079.
- ATP + dAMP(2-) ⇌ ADP + dADP in the cytosol. ATP:AMP Phosphotransferase Ec:2.7.4.11, encoded by g.3836.peg.1845 or g.3836.peg.320. MetaNetX MNXR68634.
- AMP + dATP ⇌ ADP + dADP in the cytosol. adenylate kinase (dATP), encoded by 981539.3.71_17.peg.
- dATP + GMP ⇌ dADP + GDP in the cytosol. guanylate kinase (GMPdATP) (EC 2.7.4.8), encoded by g.3836.peg.1495. MetaNetX MNXR69139.
- ATP + dADP ⇌ ADP + dATP in the cytosol. Nucleoside-Diphosphate Kinase (ATP:dADP) (EC 2.7.4.6), encoded by g.3836.peg.450. Rhea 27677; KEGG R01137; MetaNetX MNXR101940.
- ATP + Deoxyuridine → ADP + dUMP + proton in the cytosol. Deoxyuridine Kinase (ATP:Deoxyuridine) (EC 2.7.1.145, 2.7.1.21), encoded by g.3836.peg.950. Rhea 28209; KEGG R02099; MetaNetX MNXR97817.
- dUMP + 5,10-Methylenetetrahydrofolate → 7,8-Dihydrofolate + dTMP in the cytosol. Thymidylate Synthase (EC 2.1.1.45), encoded by 981539.3.1253_20.peg. KEGG R02101; MetaNetX MNXR104889.
- ATP + dTMP → ADP + dTDP in the cytosol. DTMP Kinase (EC 2.7.4.12, 2.7.4.13, 2.7.4.9), encoded by g.3836.peg.515. Rhea 13520; KEGG R02094; MetaNetX MNXR97804.
- AMP + dTTP ⇌ ADP + dTDP in the cytosol. adenylate kinase (dTTP), encoded by 981539.3.71_17.peg.
- ATP + dTDP ⇌ ADP + dTTP in the cytosol. Nucleoside-Diphosphate Kinase (ATP:dTDP) (EC 2.7.4.6), encoded by g.3836.peg.450. Rhea 27685; KEGG R02093; MetaNetX MNXR101937.
- ATP + dUMP ⇌ ADP + dUDP in the cytosol. ATP:dUMP Phosphotransferase (EC 3.2.1.18), encoded by g.3836.peg.1495. MetaNetX MNXR70065.
- AMP + dUTP ⇌ ADP + dUDP in the cytosol. adenylate kinase (dUTP), encoded by 981539.3.71_17.peg.
- ATP + dUDP ⇌ ADP + dUTP in the cytosol. Nucleoside-Diphosphate Kinase (ATP:dUDP) (EC 2.7.4.6), encoded by g.3836.peg.450. Rhea 28585; KEGG R02331; MetaNetX MNXR101938.
- Deoxyuridine + hydrogenphosphate ⇌ 2-Deoxy-D-ribose 1-phosphate + uracil in the cytosol. Deoxyuridine Phosphorylase (EC 2.4.2.1, 2.4.2.2, 2.4.2.3, 2.4.2.4), encoded by g.3836.peg.2285 or g.3836.peg.2023. Rhea 22827; KEGG R02484; MetaNetX MNXR97818.
- ATP + GDP ⇌ ADP + GTP in the cytosol. Nucleoside-Diphosphate Kinase (ATP:GDP) (EC 2.7.4.6), encoded by g.3836.peg.450. Rhea 27689; KEGG R00330; MetaNetX MNXR96119.
- ATP + UDP ⇌ ADP + UTP in the cytosol. Nucleoside-Diphosphate Kinase (ATP:UDP) (EC 2.7.4.6), encoded by 981539.3.1434_16.peg. Rhea 25101; KEGG R00156; MetaNetX MNXR101935.
- ATP + Ammonium + UTP → ADP + CTP + 2 proton + hydrogenphosphate in the cytosol. CTP Synthase (NH3) (EC 6.3.4.2), encoded by g.3836.peg.1039 or g.3836.peg.1469. Rhea 16600; KEGG R00571; MetaNetX MNXR96944.
- Cytidine + UTP → CMP + proton + UDP in the cytosol. UTPcytidine 5-phosphotransferase (EC 2.7.1.48), encoded by g.3836.peg.2207. MetaNetX MNXR73672.
- Reduced thioredoxin + UTP → dUTP + Water + Oxidized thioredoxin in the cytosol. ribonucleoside-triphosphate reductase (UTP) (EC 1.17.4.2), encoded by g.3836.peg.1036. KEGG R02023; MetaNetX MNXR104079.
- AMP + UTP ⇌ ADP + UDP in the cytosol. Uridine triphosphate:AMP phosphotransferase (EC 2.7.4.10), encoded by 981539.3.71_17.peg. MetaNetX MNXR73615.
- Adenosine + hydrogenphosphate ⇌ Adenine + alpha-D-Ribose 1-phosphate in the cytosol. Purine-Nucleoside Phosphorylase (Adenosine) (EC 2.4.2.1), encoded by g.3836.peg.2023 or g.3836.peg.2285. Rhea 27645; KEGG R01561; MetaNetX MNXR103343.
- hydrogenphosphate + xanthosine ⇌ alpha-D-Ribose 1-phosphate + Xanthine in the cytosol. Purine-Nucleoside Phosphorylase (Xanthosine) (EC 2.4.2.-, 2.4.2.1), encoded by g.3836.peg.2285 or g.3836.peg.2023. Rhea 27641; KEGG R02297; MetaNetX MNXR103349.
- ADP + Reduced thioredoxin → dADP + Water + Oxidized thioredoxin in the cytosol. Ribonucleoside-Diphosphate Reductase (ADP) (EC 1.17.4.1), encoded by g.3836.peg.1500 and g.3836.peg.1646 and g.3836.peg.1344. KEGG R02017; MetaNetX MNXR104060.
- GDP + Reduced thioredoxin → dGDP + Water + Oxidized thioredoxin in the cytosol. Ribonucleoside-Diphosphate Reductase (GDP) (EC 1.17.4.1), encoded by g.3836.peg.1500 and g.3836.peg.1646 and g.3836.peg.1344. KEGG R02019; MetaNetX MNXR104062.
- AMP + dGTP ⇌ ADP + dGDP in the cytosol. adenylate kinase (dGTP), encoded by 981539.3.71_17.peg.
- ATP + dGMP ⇌ ADP + dGDP in the cytosol. Deoxyguanylate Kinase (dGMP:ATP) (EC 2.7.4.12, 2.7.4.13, 2.7.4.8), encoded by g.3836.peg.1495 or g.3836.peg.1495. Rhea 12700; KEGG R02090; MetaNetX MNXR97320.
- ATP + dGDP ⇌ ADP + dGTP in the cytosol. Nucleoside-Diphosphate Kinase (ATP:dGDP) (EC 2.7.4.6), encoded by g.3836.peg.450. Rhea 27693; KEGG R01857; MetaNetX MNXR96118.
- dGTP + Water → Deoxyguanosine + triphosphate(5-) in the cytosol. Nucleoside triphosphate tripolyhydrolase (EC 3.1.5.1), encoded by g.3836.peg.896. MetaNetX MNXR69563.
- ATP + Deoxyguanosine → ADP + dGMP + proton in the cytosol. ATP:Deoxyguanosine 5-Phosphotransferase (EC 2.7.1.113), encoded by (g.3836.peg.1653 and g.3836.peg.1653) or g.3836.peg.1653. MetaNetX MNXR1527.
- AMP + triphosphate(5-) ⇌ ADP + Diphosphate in the cytosol. adenylate kinase (Inorganic triphosphate) (EC 2.7.4.3), encoded by g.3836.peg.1845. MetaNetX MNXR480.
- Reduced thioredoxin + UDP → dUDP + Water + Oxidized thioredoxin in the cytosol. Ribonucleoside-Diphosphate Reductase (UDP) (EC 1.17.4.1), encoded by g.3836.peg.1500 and g.3836.peg.1646 and g.3836.peg.1344. KEGG R02018; MetaNetX MNXR104066.
- ATP + Reduced thioredoxin → dATP + Water + Oxidized thioredoxin in the cytosol. ribonucleoside-triphosphate reductase (ATP) (EC 1.17.4.2), encoded by g.3836.peg.1036. KEGG R02014; MetaNetX MNXR104070.
- GTP + Reduced thioredoxin → dGTP + Water + Oxidized thioredoxin in the cytosol. ribonucleoside-triphosphate reductase (GTP) (EC 1.17.4.2), encoded by g.3836.peg.1036. KEGG R02020; MetaNetX MNXR104073.
- ATP + Thymidine → ADP + dTMP + proton in the cytosol. Thymidine Kinase (ATP:Thymidine) (EC 2.7.1.145, 2.7.1.21), encoded by g.3836.peg.950. KEGG R01567; MetaNetX MNXR104885.
- ATP + UMP ⇌ ADP + UDP in the cytosol. UMP Kinase (EC 2.7.4.14, 2.7.4.22, 2.7.4.4), encoded by 981539.3.peg.1661. KEGG R00158; MetaNetX MNXR105118.
- Guanosine + Water + proton ⇌ Ammonium + xanthosine in the cytosol. Guanosine Aminohydrolase (EC 3.5.4.15), encoded by g.3836.peg.993. KEGG R02145; MetaNetX MNXR105466.
- L-aspartate + GTP + IMP → N6-(1,2-Dicarboxyethyl)-AMP + GDP + 2 proton + hydrogenphosphate in the cytosol. Adenylosuccinate Synthase (EC 6.3.4.4), encoded by 981539.3.2128.peg. Rhea 15756; KEGG R01135; MetaNetX MNXR95495.
- Cytidine + ITP(3-) → CMP + proton + IDP(3-) in the cytosol. ITPcytidine 5-phosphotransferase (EC 2.7.4.14), encoded by g.3836.peg.104. MetaNetX MNXR73711.
- ATP + IDP(3-) ⇌ ADP + ITP(3-) in the cytosol. Nucleoside-Diphosphate Kinase (ATP:IDP) (EC 2.7.4.6), encoded by g.3836.peg.450. Rhea 30350; KEGG R00722; MetaNetX MNXR101941.
- ATP + GMP ⇌ ADP + GDP in the cytosol. Guanylate Kinase (GMP:ATP) (EC 2.7.4.8), encoded by g.3836.peg.1495 or g.3836.peg.1495. Rhea 20783; KEGG R00332; MetaNetX MNXR100144.
- GMP + 2 proton + Nicotinamide adenine dinucleotide phosphate - reduced → IMP + Nicotinamide adenine dinucleotide phosphate + Ammonium in the cytosol. GMP Reductase (EC 1.7.1.7), encoded by 981539.3.1016.peg. Rhea 17188; KEGG R01134; MetaNetX MNXR100382.
- Water + IMP + Nicotinamide adenine dinucleotide → proton + Nicotinamide adenine dinucleotide - reduced + Xanthosine 5-phosphate in the cytosol. IMP Dehydrogenase (EC 1.1.1.205), encoded by 981539.3.1041_19.peg. Rhea 11711; KEGG R01130; MetaNetX MNXR100830.
- ATP + L-glutamine + Water + Xanthosine 5-phosphate → AMP + L-glutamate + GMP + 2 proton + Diphosphate in the cytosol. GMP Synthase (EC 6.3.5.2), encoded by 981539.3.2299_17.peg. Rhea 11683; KEGG R01231; MetaNetX MNXR100384.

Subsystem: Nucleotide interconversion